One subsystem of KBase model GCF_000305785.2, a genome-scale metabolic model of Simiduia agarivorans SA1 = DSM 21679: 4 reactions and 6 genes.
The model file names no subsystems; reactions are grouped by the subsystem or pathway that their identifiers have in BiGG, VMH, KEGG or MetaCyc, so a group may be only a fragment of its pathway.

1. Lactose galactohydrolase, EC 3.2.1.108, 3.2.1.23
   H2O + LACT <=> D-Glucose + Galactose  (cytosol)
   Genes: M5M_RS06590 and M5M_RS07900 and M5M_RS05610

2. Glycolate oxidase
   Glycolate + Ubiquinone-8 <=> Glyoxalate + Ubiquinol-8  (cytosol)
   Genes: M5M_RS07510 and M5M_RS07500 and M5M_RS19440

3. Glycolate oxidase
   Glycolate + Menaquinone 8 => Glyoxalate + Menaquinol 8  (cytosol)
   Genes: M5M_RS07510 and M5M_RS07500 and M5M_RS19440

4. Glycolate oxidase
   Glycolate + 2-Demethylmenaquinone 8 => Glyoxalate + 2-Demethylmenaquinol 8  (cytosol)
   Genes: M5M_RS07510 and M5M_RS07500 and M5M_RS19440

Genes: M5M_RS06590, M5M_RS07900, M5M_RS05610, M5M_RS07510, M5M_RS07500, M5M_RS19440

Subsystem: Alternate Carbon Metabolism